Folate biosynthesis in Yarrowia lipolytica
Subsystem of v4.1.2 (Halion1/dFBA-Y.lipo), a genome-scale metabolic model of Yarrowia lipolytica. It holds 12 reactions and 8 genes.

- chorismate + L-glutamine → 4-amino-4-deoxychorismate + L-glutamate in the cytoplasm. 4-amino-4-deoxychorismate synthase (EC 2.6.1.85), encoded by YALI0A05379g. KEGG R01716. Reaction included due to orthology with S. cerevisiae gene, added by getModelFromHomology
- 7,8-dihydropteroate + ATP + L-glutamate → ADP + dihydrofolic acid + H+ + phosphate in the cytoplasm. dihydrofolate synthase (EC 6.3.2.12), encoded by YALI0A10032g. PMID 11731153. KEGG R02237. Reaction included due to orthology with S. cerevisiae gene, added by getModelFromHomology
- dihydrofolic acid + H+ + NADPH → NADP(+) + THF in the cytoplasm. dihydrofolate reductase (EC 1.5.1.3), encoded by YALI0C12771g. KEGG R00939. Reaction included due to orthology with S. cerevisiae gene, added by getModelFromHomology
- ATP + L-glutamate + THF ⇌ 5,6,7,8-tetrahydrofolyl-L-glutamic acid + ADP + H+ + phosphate in the cytoplasm. tetrahydrofolate:L-glutamate gamma-ligase (ADP-forming) (EC 6.3.2.17), encoded by YALI0A10032g or YALI0E24497g. PMID 10799479, 21190580. KEGG R00942.
- dihydrofolic acid + H+ + NADPH → NADP(+) + THF in the mitochondrion. dihydrofolate reductase (EC 1.5.1.3), encoded by YALI0C12771g. KEGG R00939. Reaction included due to orthology with S. cerevisiae gene, added by getModelFromHomology
- 7,8-dihydroneopterin → 2-amino-6-(hydroxymethyl)-7,8-dihydropteridin-4-ol + glycolaldehyde in the mitochondrion. dihydroneopterin aldolase (EC 2.5.1.15, 2.7.6.3, 4.1.2.25), encoded by YALI0A02541g. KEGG R03504. Reaction included due to orthology with S. cerevisiae gene, added by getModelFromHomology
- 2-amino-6-(hydroxymethyl)-7,8-dihydropteridin-4-ol + ATP → (2-amino-4-hydroxy-7,8-dihydropteridin-6-yl)methyl trihydrogen diphosphate + AMP + H+ in the mitochondrion. 2-amino-4-hydroxy-6-hydroxymethyldihydropteridine diphosphokinase (EC 2.5.1.15, 2.7.6.3, 4.1.2.25), encoded by YALI0A02541g. KEGG R03503. Reaction included due to orthology with S. cerevisiae gene, added by getModelFromHomology
- (2-amino-4-hydroxy-7,8-dihydropteridin-6-yl)methyl trihydrogen diphosphate + 4-aminobenzoate → 7,8-dihydropteroate + diphosphate in the mitochondrion. dihydropteroate synthase (EC 2.5.1.15, 2.7.6.3, 4.1.2.25), encoded by YALI0A02541g. KEGG R03067. Reaction included due to orthology with S. cerevisiae gene, added by getModelFromHomology
- 2-amino-6-(hydroxymethyl)-7,8-dihydropteridin-4-ol + 4-aminobenzoate → 7,8-dihydropteroate + H2O in the mitochondrion. dihydropteroate synthase (EC 2.5.1.15, 2.7.6.3, 4.1.2.25), encoded by YALI0A02541g. KEGG R03066. Reaction included due to orthology with S. cerevisiae gene, added by getModelFromHomology
- GTP + H2O → 7,8-dihydroneopterin 3'-triphosphate + formate + H+ in the cytoplasm. GTP cyclohydrolase I (EC 3.5.4.16), encoded by YALI0A10310g. KEGG R00424. Reaction included due to orthology and bidirectional BLAST with S. cerevisiae gene, added by getModelFromHomology
- 7,8-dihydroneopterin 3'-triphosphate + 3 H2O → 7,8-dihydroneopterin + 2 H+ + 3 phosphate in the cytoplasm. alkaline phosphatase (dihydroneopterin) (EC 3.1.3.1, 3.1.3.54, 3.1.7.6), encoded by YALI0F16709g. KEGG R04620. Reaction included due to orthology and bidirectional BLAST with S. cerevisiae gene, added by getModelFromHomology
- GTP + 3 H2O → 2,5-diamino-4-hydroxy-6-(5-phosphoribosylamino)pyrimidine + diphosphate + formate + 2 H+ in the cytoplasm. GTP cyclohydrolase II (EC 3.5.4.25), encoded by YALI0E02288g. KEGG R00425. Reaction included due to orthology and bidirectional BLAST with S. cerevisiae gene, added by getModelFromHomology